Jol_et_al2012_Yeast_network_EFM_NET_analysis_with_xylose (HaoLuoChalmers/efm): Arginine and proline metabolism
Organism: an organism or community that the file does not name
8 reactions.
The model file names no subsystems; reactions are grouped by the subsystem or pathway that their identifiers have in BiGG, VMH, KEGG or MetaCyc, so a group may be only a fragment of its pathway.

reaction | equation | compartment | EC | gene rule | PMID
Pyrroline-5-carboxylate reductase | 1pyr5c + 2 h + nadph ⇌ nadp + pro-L | cytoplasm | 1.5.1.2 | - | -
Carbamoyl-phosphate synthase (glutamine-hydrolysing) | 2 atp + co2tot + gln-L + h2o ⇌ 2 adp + cbp + glu-L + 2 h + pi | cytoplasm | 6.3.5.5 | - | -
Glutamate 5-kinase | atp + glu-L ⇌ adp + glu5p | cytoplasm | 2.7.2.11 | - | -
Glutamate-5-semialdehyde dehydrogenase | glu5p + h + nadph ⇌ glu5sa + nadp + pi | cytoplasm | 1.2.1.41 | - | -
Argininosuccinate lyase | argsuc → arg-L + fum | cytoplasm | 4.3.2.1 | - | -
Acteylornithine transaminase  irreversible  mitochondrial | acg5sa + glu-L ⇌ acorn + akg | mitochondrion | 2.6.1.11 | - | -
Ornithine transacetylase  irreversible  mitochondrial | acorn + glu-L ⇌ acglu + orn | mitochondrion | 2.3.1.35 | - | -
Acetylglutamate kinase  mitochondrial | acglu + atp ⇌ acg5p + adp | mitochondrion | 2.7.2.8 | - | -